phytol degradation in an organism or community that the file does not name
Subsystem of AOryzifermentans (Anna-cell/mimeco), a genome-scale metabolic model of an organism or community that the file does not name. It holds 80 reactions and 11 genes.

reaction | equation | compartment | EC | gene rule | PMID
2,5-dioxopentanoate:NADP+ 5-oxidoreductase | H2O + NADP + 2,5-Dioxopentanoate <=> 2 H+ + 2-Oxoglutarate + NADPH | cytosol | 1.2.1.26 | WP_006116615.1 or WP_063353568.1 or WP_089178719.1 or WP_089179393.1 or WP_089179531.1 | -
Ethanol:NAD+ oxidoreductase | NAD + Ethanol <=> H+ + NADH + Acetaldehyde | cytosol | 1.1.1.1 | WP_063353251.1 or WP_063354032.1 or WP_089179076.1 | -
Acetaldehyde:NAD+ oxidoreductase | H2O + NAD + Acetaldehyde => 2 H+ + NADH + Acetate | cytosol | 1.2.1.3, 1.1.1.70 | WP_006116615.1 or WP_063353568.1 or WP_089179393.1 or WP_089179402.1 or WP_089179531.1 | -
3-aminopropanal:NAD+ oxidoreductase | 2 H+ + NADH + beta-Alanine <=> H2O + NAD + 3-Aminopropanal | cytosol | 1.2.1.19, 1.5.1.35 | WP_006116615.1 or WP_063353568.1 or WP_089179393.1 or WP_089179402.1 or WP_089179531.1 | -
Glycerol:NAD+ oxidoreductase | NAD + Glycerol <=> H+ + NADH + D-Glyceraldehyde | cytosol | 1.1.1.1 | WP_063353251.1 or WP_063354032.1 or WP_089178726.1 or WP_089179076.1 | -
D-Glyceraldehyde:NAD+ oxidoreductase | H2O + NAD + D-Glyceraldehyde => 2 H+ + NADH + Glycerate | cytosol | 1.2.1.3, 1.1.1.70 | WP_006116615.1 or WP_063353568.1 or WP_089179393.1 or WP_089179531.1 | -
Butanoate:CoA ligase (AMP-forming) | ATP + CoA + Butyrate => PPi + H+ + AMP + Butyryl-CoA | cytosol | 6.2.1.3 | - | -
hexadecanoyl-CoA:NADP+ trans-2-oxidoreductase | H+ + NADPH + (2E)-Hexadecenoyl-CoA => NADP + Palmitoyl-CoA | cytosol | 1.3.1.38 | WP_089178472.1 | -
Palmitate:CoA ligase (AMP-forming) | ATP + CoA + Palmitate => PPi + H+ + AMP + Palmitoyl-CoA | cytosol | 6.2.1.3 | - | -
4-Aminobutyraldehyde:NAD+ oxidoreductase | H2O + NADP + 4-Aminobutanal => 2 H+ + NADPH + GABA | cytosol | 1.2.1.3, 1.1.1.70 | WP_006116615.1 or WP_063353568.1 or WP_089179393.1 or WP_089179531.1 | -
Retinol:NAD+ oxidoreductase | NAD + Retinol <=> H+ + NADH + Retinal | cytosol | 1.1.1.1 | WP_063353251.1 or WP_063354032.1 or WP_089179076.1 | -
Propane-1,3-diol:NAD+ 1-oxidoreductase | H+ + NADH + Propanal <=> NAD + Optal | cytosol | 1.1.1.1 | WP_063353251.1 or WP_063354032.1 or WP_089179076.1 | -
4-aminobutanal:NAD+ 1-oxidoreductase | H2O + NAD + 4-Aminobutanal => 2 H+ + NADH + GABA | cytosol | 1.2.1.19, 1.5.1.35 | WP_006116615.1 or WP_063353568.1 or WP_089179393.1 or WP_089179402.1 or WP_089179531.1 | -
Phenylethylalcohol:NAD+ oxidoreductase | NAD + 2-phenylethanol <=> H+ + NADH + alpha-Tolualdehyde | cytosol | 1.1.1.1 | WP_063353251.1 or WP_063354032.1 | -
Indole-3-acetaldehyde:NAD+ oxidoreductase | H2O + NAD + Indoleacetaldehyde <=> 2 H+ + NADH + Indoleacetate | cytosol | 1.2.1.3, 1.1.1.70 | WP_006116615.1 or WP_063353568.1 or WP_089179393.1 or WP_089179531.1 | -
2-Propyn-1-al:NAD+ oxidoreductase | H2O + NAD + 2-Propyn-1-al <=> 2 H+ + NADH + Propynoate | cytosol | 1.2.1.3, 1.1.1.70 | WP_006116615.1 or WP_063353568.1 or WP_089179393.1 or WP_089179531.1 | -
D-Glucuronolactone:NAD+ oxidoreductase | 2 H2O + NAD + Glucurone => 3 H+ + NADH + D-Glucarate | cytosol | 1.2.1.3, 1.1.1.70 | WP_006116615.1 or WP_063353568.1 or WP_089179393.1 or WP_089179531.1 | -
4-Trimethylammoniobutanal:NAD+ 1-oxidoreductase | H2O + NAD + 4-Trimethylammoniobutanal <=> 2 H+ + NADH + gamma-butyrobetaine | cytosol | 1.2.1.47 | WP_006116615.1 or WP_063353568.1 or WP_089179393.1 or WP_089179402.1 or WP_089179531.1 | -
3,4-Dihydroxyphenylacetaldehyde:NAD+ oxidoreductase | H2O + NAD + Protocatechuatealdehyde <=> 2 H+ + NADH + Homoprotocatechuate | cytosol | 1.2.1.29 | WP_006116615.1 or WP_063353568.1 or WP_089179393.1 or WP_089179402.1 or WP_089179531.1 | -
trans-Oct-2-enoyl-CoA reductase | H+ + NADPH + (2E)-Octenoyl-CoA => NADP + Octanoyl-CoA | cytosol | 1.3.1.38 | WP_089178472.1 | -
trans-Dodec-2-enoyl-CoA reductase | H+ + NADPH + (2E)-Dodecenoyl-CoA => NADP + Lauroyl-CoA | cytosol | 1.3.1.38 | WP_089178472.1 | -
(S)-Methylmalonate semialdehyde:NAD+ oxidoreductase | H2O + NAD + 3-Oxo-2-methylpropanoate <=> 2 H+ + NADH + Methylmalonate | cytosol | 1.2.1.3, 1.1.1.70 | WP_006116615.1 or WP_063353568.1 or WP_089179393.1 or WP_089179531.1 | -
trans-Tetradec-2-enoyl-CoA reductase | H+ + NADPH + (2E)-Tetradecenoyl-CoA => NADP + Myristoyl-CoA | cytosol | 1.3.1.38 | WP_089178472.1 | -
Imidazole acetaldehyde:NAD+ oxidoreductase | H2O + NAD + Imidazole acetaldehyde <=> 2 H+ + NADH + 4-Imidazoleacetate | cytosol | 1.2.1.3, 1.1.1.70 | WP_006116615.1 or WP_063353568.1 or WP_089179393.1 or WP_089179531.1 | -
4-Hydroxyphenylethanol:NAD+ oxidoreductase | NAD + Tyrosol <=> H+ + NADH + 4-Hydroxyphenylacetaldehyde | cytosol | 1.1.1.1 | WP_063353251.1 or WP_063354032.1 | -
trans-Dec-2-enoyl-CoA reductase | H+ + NADPH + (2E)-Decenoyl-CoA => NADP + Decanoyl-CoA | cytosol | 1.3.1.38 | WP_089178472.1 | -
rxn03282 | NAD + 5beta-Cholestane-3alpha,7alpha,26-triol <=> H+ + NADH + 3alpha,7alpha-Dihydroxy-5beta-cholestan-26-al | cytosol | 1.1.1.1 | WP_063353251.1 or WP_063354032.1 or WP_089179076.1 | -
3alpha,7alpha-Dihydroxy-5beta-cholestan-26-al:NAD+ oxidoreductase | H2O + NAD + 3alpha,7alpha-Dihydroxy-5beta-cholestan-26-al <=> 2 H+ + NADH + 3alpha,7alpha-Dihydroxy-5beta-cholestanate | cytosol | 1.2.1.3, 1.1.1.70 | WP_006116615.1 or WP_063353568.1 or WP_089179393.1 or WP_089179531.1 | -
3,4-Dihydroxyphenylethyleneglycol:NAD+ oxidoreductase | NAD + 3,4-Dihydroxyphenylethyleneglycol <=> H+ + NADH + 3,4-Dihydroxymandelaldehyde | cytosol | 1.1.1.1 | WP_063353251.1 or WP_063354032.1 or WP_089179076.1 | -
3,4-Dihydroxymandelaldehyde:NAD+ oxidoreductase | H2O + NAD + 3,4-Dihydroxymandelaldehyde <=> 2 H+ + NADH + Dihydroxymandelic acid | cytosol | 1.2.1.3, 1.1.1.70 | WP_006116615.1 or WP_063353568.1 or WP_089179393.1 or WP_089179402.1 or WP_089179531.1 | -
3-Methoxy-4-hydroxyphenylglycolaldehyde:NAD+ oxidoreductase | H2O + NAD + 3-Methoxy-4-hydroxyphenylglycolaldehyde <=> 2 H+ + NADH + Vanillylmandelic acid | cytosol | 1.2.1.3, 1.1.1.70 | WP_006116615.1 or WP_063353568.1 or WP_089179393.1 or WP_089179402.1 or WP_089179531.1 | -
5-Hydroxyindoleacetaldehyde:NAD+ oxidoreductase | H2O + NAD + 5-Hydroxyindoleacetaldehyde <=> 2 H+ + NADH + 5-Hydroxyindoleacetate | cytosol | 1.2.1.3, 1.1.1.70 | WP_006116615.1 or WP_063353568.1 or WP_089179393.1 or WP_089179531.1 | -
N4-Acetylaminobutanal:NAD+ oxidoreductase | H2O + NAD + N4-Acetylaminobutanal <=> 2 H+ + NADH + 4-Acetamidobutanoate | cytosol | 1.2.1.3, 1.1.1.70 | WP_006116615.1 or WP_063353568.1 or WP_089179393.1 or WP_089179531.1 | -
Chloroacetaldehyde:NAD+ oxidoreductase | H2O + NAD + 2-Chloroethanal <=> 2 H+ + NADH + Chloroacetic acid | cytosol | 1.2.1.3, 1.1.1.70 | WP_006116615.1 or WP_063353568.1 or WP_089179393.1 or WP_089179531.1 | -
3-Methylbutanol:NAD(P) oxidoreductase | NAD + Isoamyl alcohol <=> H+ + NADH + 3-Methylbutanal | cytosol | 1.1.1.1 | WP_063353251.1 or WP_063354032.1 or WP_089179076.1 | -
Aldehyde:NAD+ oxidoreductase | H2O + NAD + Perillaldehyde <=> 2 H+ + NADH + Perillic acid | cytosol | 1.2.1.3, 1.1.1.70 | WP_006116615.1 or WP_063353568.1 or WP_089179393.1 or WP_089179531.1 | -
1-hydroxymethylnaphthalene:NAD+ oxidoreductase | NAD + 1-Naphthalenemethanol <=> H+ + NADH + 1-Naphthaldehyde | cytosol | 1.1.1.1 | WP_063353251.1 or WP_063354032.1 or WP_089179076.1 | -
(2-naphthyl)methanol:NAD+ oxidoreductase | NAD + (2-Naphthyl)methanol <=> H+ + NADH + 2-Naphthaldehyde | cytosol | 1.1.1.1 | WP_063353251.1 or WP_063354032.1 or WP_089179076.1 | -
trans-Hex-2-enoyl-CoA reductase | H+ + NADPH + (2E)-Hexenoyl-CoA => NADP + Hexanoyl-CoA | cytosol | 1.3.1.38 | WP_089178472.1 | -
Trichloroethanol:NAD+ oxidoreductase | H+ + NADH + Chloral hydrate => H2O + NAD + Trichloroethanol | cytosol | 1.1.1.1 | WP_063353251.1 or WP_063354032.1 or WP_089179076.1 | -
FACOAL140(ISO) | ATP + CoA + fa1 => PPi + AMP + fa1coa | cytosol | 6.2.1.3 | - | -
FACOAL150(anteiso) | ATP + CoA + fa4 => PPi + AMP + fa4coa | cytosol | 6.2.1.3 | - | -
FACOAL150(ISO) | ATP + CoA + fa3 => PPi + AMP + fa3coa | cytosol | 6.2.1.3 | - | -
FACOAL160(ISO) | ATP + CoA + fa6 => PPi + AMP + fa6coa | cytosol | 6.2.1.3 | - | -
FACOAL170(anteiso) | ATP + CoA + fa12 => PPi + AMP + fa12coa | cytosol | 6.2.1.3 | - | -
FACOAL170(ISO) | ATP + CoA + fa11 => PPi + AMP + fa11coa | cytosol | 6.2.1.3 | - | -
acyl-coenzyme A ligase | ATP + CoA + Myristic acid => PPi + H+ + AMP + Myristoyl-CoA | cytosol | 6.2.1.3 | - | -
rxn07575 | NADPH + (2E)-Octadecenoyl-CoA => NADP + strcoa | cytosol | 1.3.1.38 | WP_089178472.1 | -
fatty-acid-CoA ligase (decanoate transport via vectoral Co-A coupling) | ATP [cytosol] + CoA [cytosol] + H+ [extracellular space] + Decanoate [extracellular space] => PPi [cytosol] + 2 H+ [cytosol] + AMP [cytosol] + Decanoyl-CoA [cytosol] | several | 6.2.1.3 | - | -
fatty-acid-CoA ligase (dodecanoate transport via vectoral Co-A coupling) | ATP [cytosol] + CoA [cytosol] + H+ [extracellular space] + ddca [extracellular space] => PPi [cytosol] + 2 H+ [cytosol] + AMP [cytosol] + Lauroyl-CoA [cytosol] | several | 6.2.1.3 | - | -
fatty-acid-CoA ligase (tetradecanoate transport via vectoral Co-A coupling) | ATP [cytosol] + CoA [cytosol] + H+ [extracellular space] + Myristic acid [extracellular space] => PPi [cytosol] + 2 H+ [cytosol] + AMP [cytosol] + Myristoyl-CoA [cytosol] | several | 6.2.1.3 | - | -
fatty-acid-CoA ligase (tetradecenoate transport via vectoral Co-A coupling) | ATP [cytosol] + CoA [cytosol] + H+ [extracellular space] + tetradecenoate [extracellular space] => PPi [cytosol] + H+ [cytosol] + AMP [cytosol] + Tetradecenoyl-CoA [cytosol] | several | 6.2.1.3 | - | -
fatty-acid-CoA ligase (hexadecanoate transport via vectoral Co-A coupling) | ATP [cytosol] + CoA [cytosol] + H+ [extracellular space] + Palmitate [extracellular space] => PPi [cytosol] + 2 H+ [cytosol] + AMP [cytosol] + Palmitoyl-CoA [cytosol] | several | 6.2.1.3 | - | -
fatty-acid-CoA ligase (hexadecenoate transport via vectoral Co-A coupling) | ATP [cytosol] + CoA [cytosol] + H+ [extracellular space] + hexadecenoate [extracellular space] => PPi [cytosol] + H+ [cytosol] + AMP [cytosol] + Hexadecenoyl-CoA [cytosol] | several | 6.2.1.3 | - | -
fatty-acid-CoA ligase (octadecanoate transport via vectoral Co-A coupling) | ATP [cytosol] + CoA [cytosol] + H+ [extracellular space] + ocdca [extracellular space] => PPi [cytosol] + 2 H+ [cytosol] + AMP [cytosol] + strcoa [cytosol] | several | 6.2.1.3 | - | -
fatty-acid-CoA ligase (octadecenoate transport via vectoral Co-A coupling) | ATP [cytosol] + CoA [cytosol] + H+ [extracellular space] + octadecenoate [extracellular space] => PPi [cytosol] + H+ [cytosol] + AMP [cytosol] + Octadecenoyl-CoA [cytosol] | several | 6.2.1.3 | - | -
fatty-acid-CoA ligase (hexanoate transport via vectoral Co-A coupling) | ATP [cytosol] + CoA [cytosol] + H+ [extracellular space] + Hexanoate [extracellular space] => PPi [cytosol] + 2 H+ [cytosol] + AMP [cytosol] + Hexanoyl-CoA [cytosol] | several | 6.2.1.3 | - | -
fatty-acid-CoA ligase (octanoate transport via vectoral Co-A coupling) | ATP [cytosol] + CoA [cytosol] + H+ [extracellular space] + octanoate [extracellular space] => PPi [cytosol] + 2 H+ [cytosol] + AMP [cytosol] + Octanoyl-CoA [cytosol] | several | 6.2.1.3 | - | -
fatty-acid--CoA ligase (octadecynoate) | ATP + CoA + octadecynoate => PPi + AMP + Octadecynoyl-CoA | cytosol | 6.2.1.3 | - | -
acyl-coenzyme A ligase | ATP + CoA + ocdca => PPi + H+ + AMP + strcoa | cytosol | 6.2.1.3 | - | -
acyl-coenzyme A ligase | ATP + CoA + ddca => PPi + H+ + AMP + Lauroyl-CoA | cytosol | 6.2.1.3 | - | -
fatty-acid--CoA ligase (decanoate), peroxisomal | ATP + CoA + Decanoate => PPi + H+ + AMP + Decanoyl-CoA | cytosol | 6.2.1.3 | - | -
1-octanal dehydrogenase (NAD+) | H2O + NAD + octanal <=> 2 H+ + NADH + octanoate | cytosol | 1.2.1.3, 1.1.1.70 | WP_006116615.1 or WP_063353568.1 or WP_089179393.1 or WP_089179531.1 | -
octanoyl-CoA ligase | ATP + CoA + octanoate => PPi + H+ + AMP + Octanoyl-CoA | cytosol | 6.2.1.3 | - | -
fatty aldehyde dehydrogenase | H2O + NAD + 1-Octanal <=> 2 H+ + NADH + octanoate | cytosol | 1.2.1.3, 1.1.1.70 | WP_006116615.1 or WP_063353568.1 or WP_089179393.1 or WP_089179531.1 | -
fatty-acid--CoA ligase (Iso-C16:1) | ATP + CoA + Fatty acid (Iso-C16:1) <=> PPi + H+ + AMP + Iso-C16:1 CoA | cytosol | 6.2.1.3 | - | -
fatty-acid--CoA ligase (anteiso-C17:1) | ATP + CoA + Fatty acid (Anteiso-C17:1) <=> PPi + H+ + AMP + Anteiso-C17:1 CoA | cytosol | 6.2.1.3 | - | -
fatty-acid--CoA ligase (Iso-C17:1) | ATP + CoA + Fatty acid (Iso-C17:1) <=> PPi + H+ + AMP + Iso-C17:1 CoA | cytosol | 6.2.1.3 | - | -
fatty-acid--CoA ligase (Iso-C14:0) | ATP + CoA + fa1 => PPi + AMP + Iso-C14:0 CoA | cytosol | 6.2.1.3 | - | -
fatty-acid--CoA ligase (anteiso-C15:0) | ATP + CoA + fa4 => PPi + AMP + Anteiso-C15:0 CoA | cytosol | 6.2.1.3 | - | -
fatty-acid--CoA ligase (Iso-C15:0) | ATP + CoA + fa3 => PPi + AMP + Iso-C15:0 CoA | cytosol | 6.2.1.3 | - | -
fatty-acid--CoA ligase (Iso-C16:0) | ATP + CoA + fa6 => PPi + AMP + Iso-C16:0 CoA | cytosol | 6.2.1.3 | - | -
fatty-acid--CoA ligase (Iso-C17:0) | ATP + CoA + fa11 => PPi + AMP + Iso-C17:0 CoA | cytosol | 6.2.1.3 | - | -
alcophosphamide:NAD+ oxidoreductase | H+ + NADH + Aldophosphamide <=> NAD + Alcophosphamide | cytosol | 1.1.1.1 | WP_063353251.1 or WP_063354032.1 or WP_089179076.1 | -
2-phenyl-1,3-propanediol monocarbamate:NAD+ oxidoreductase | NAD + 2-Phenyl-1,3-propanediol monocarbamate <=> H+ + NADH + 3-Carbamoyl-2-phenylpropionaldehyde | cytosol | 1.1.1.1 | WP_063353251.1 or WP_063354032.1 or WP_089179076.1 | -
4-hydroxy-5-phenyltetrahydro-1,3-oxazin-2-one:NAD+ oxidoreductase | NAD + 4-Hydroxy-5-phenyltetrahydro-1,3-oxazin-2-one <=> H+ + NADH + 5-Phenyl-1,3-oxazinane-2,4-dione | cytosol | 1.1.1.1 | WP_063353251.1 or WP_063354032.1 or WP_089179076.1 | -
acyl coa transferase (c18:1(c9)) | ATP + CoA + Oleate => PPi + H+ + AMP + cis-octadec-9-enoyl-coa | cytosol | 6.2.1.3 | - | -
trans-3-Chloro-2-propene-1-ol:NAD+ oxidoreductase | NAD + trans-3-Chloro-2-propene-1-ol <=> H+ + NADH + 3-Chloroallyl aldehyde | cytosol | 1.1.1.1 | WP_063353251.1 or WP_063354032.1 or WP_089179076.1 | -
cis-3-Chloro-2-propene-1-ol:NAD+ oxidoreductase | NAD + cis-3-Chloro-2-propene-1-ol <=> H+ + NADH + cis-3-Chloroallyl aldehyde | cytosol | 1.1.1.1 | WP_063353251.1 or WP_063354032.1 or WP_089179076.1 | -
3-Butyn-1-al:NAD+ oxidoreductase | H2O + NAD + 3-Butyn-1-al <=> 2 H+ + NADH + 3-Butynoate | cytosol | 1.2.1.3, 1.1.1.70 | WP_006116615.1 or WP_063353568.1 or WP_089179393.1 or WP_089179531.1 | -

Genes: WP_006116615.1, WP_063353568.1, WP_089178719.1, WP_089179393.1, WP_089179531.1, WP_089179402.1, WP_063353251.1, WP_063354032.1, WP_089179076.1, WP_089178726.1, WP_089178472.1